Carbon fixation in photosynthetic organisms in Gardnerella vaginalis JCP8151B
Subsystem of 1261068.4 (emmamglass/bacterialvaginosis_interactions), a genome-scale metabolic model of Gardnerella vaginalis JCP8151B. It holds 3 reactions and 4 genes.
The model file names no subsystems; reactions are grouped by the subsystem or pathway that their identifiers have in BiGG, VMH, KEGG or MetaCyc, so a group may be only a fragment of its pathway.
Gene identifiers with a prefix, such as apv:Apar_0129, appear to be sequence matches in KEGG and can belong to other species.

reaction | equation | compartment | EC | gene rule | PMID
rxn31366_c: Transketolase, Putative | D-fructose-6-phosphate + Glyceraldehyde3-phosphate ⇌ D-Erythrose4-phosphate + D-Xylulose5-phosphate | cytosol | 2.2.1.1 | apv:Apar_0129 or gva:HMPREF0424_0902 | -
rxn31868_c: Sedoheptulose 1,7-Bisphosphate D-Glyceraldehyde-3-Phosphate-Lyase | Glycerone-phosphate + D-Erythrose4-phosphate ⇌ Sedoheptulose 1,7-bisphosphate | cytosol | 4.1.2.-, 4.1.2.13 | gvg:HMPREF0421_20056 | -
rxn15060_c: D-fructose-6-phosphate D-erythrose-4-phosphate-lyase (adding phosphate, acetyl-phosphate-forming) | 6-O-phosphonato-beta-D-fructofuranose + Phosphate → H2O + Acetylphosphate + D-Erythrose4-phosphate | cytosol | 4.1.2.22 | gva:HMPREF0424_0625 | -